Organism: Homo sapiens
Category: Metabolic

## Description
A triglyceride (TG, triacylglycerol, TAG, or triacylglyceride) is an ester derived from glycerol and three fatty acids. Triglycerides are the main constituents of body fat in humans and other animals, as well as vegetable fat. They are also present in the blood to enable the bidirectional transference of adipose fat and blood glucose from the liver, and are a major component of human skin oils. (Wikipedia) De novo biosynthesis of triglycerides is also known as the phosphatidic acid pathway, and it is mainly associated with the liver and adipose tissue. All membrane-localized enzymes are coloured dark green in the image. First, dihydroxyacetone phosphate (or glycerone phosphate) from glycolysis is used by the cytosolic enzyme glycerol-3-phosphate dehydrogenase [NAD(+)] to synthesize sn-glycerol 3-phosphate. Second, the mitochondrial outer membrane enzyme glycerol-3-phosphate acyltransferase esterifies an acyl-group to the sn-1 position of sn-glycerol 3-phosphate to form 1-acyl-sn-glycerol 3-phosphate (lysophosphatidic acid or LPA). The next three steps are localized to the endoplasmic reticulum membrane. The enzyme 1-acyl-sn-glycerol-3-phosphate acyltransferase converts LPA into phosphatidic acid (1,2-diacyl-sn-glycerol 3-phosphate) by esterifying an acyl-group to the sn-2 position of the glycerol backbone. Next, magnesium-dependent phosphatidate phosphatase catalyzes the conversion of phosphatidic acid into diacylglycerol. Last, the enzyme diacylglycerol O-acyltransferase synthesizes triacylglycerol from diacylglycerol and a fatty acyl-CoA.

## Proteins
Glycerol-3-phosphate acyltransferase 1, mitochondrial (GPAM, Q9HCL2); Glycerol-3-phosphate dehydrogenase [NAD(+)], cytoplasmic (GPD1, P21695); 1-acyl-sn-glycerol-3-phosphate acyltransferase alpha (AGPAT1, Q99943); Diacylglycerol O-acyltransferase 1 (DGAT1, O75907); Phosphatidate phosphatase LPIN1 (LPIN1, Q14693)

## Metabolites
Coenzyme A; DG(24:0/18:4(6Z,9Z,12Z,15Z)/0:0); Dihydroxyacetone phosphate; Glycerol 3-phosphate; Gondoyl-CoA; Hydrogen Ion; LPA(24:0/0:0); NAD; NADH; PA(24:0/18:4(6Z,9Z,12Z,15Z)); Phosphate; Stearidonoyl-CoA; TG(24:0/18:4(6Z,9Z,12Z,15Z)/20:1(11Z)); Tetracosanoyl-CoA; Water

## Steps
1. NADH + Dihydroxyacetone phosphate + Hydrogen Ion => NAD + Glycerol 3-phosphate; enzyme: Glycerol-3-phosphate dehydrogenase [NAD(+)], cytoplasmic (GPD1)
2. Tetracosanoyl-CoA + Glycerol 3-phosphate => Coenzyme A + LPA(24:0/0:0); enzyme: Glycerol-3-phosphate acyltransferase 1, mitochondrial (GPAM)
3. LPA(24:0/0:0) + Stearidonoyl-CoA => Coenzyme A + PA(24:0/18:4(6Z,9Z,12Z,15Z)); enzyme: 1-acyl-sn-glycerol-3-phosphate acyltransferase alpha (AGPAT1)
4. Water + PA(24:0/18:4(6Z,9Z,12Z,15Z)) => DG(24:0/18:4(6Z,9Z,12Z,15Z)/0:0) + Phosphate; enzyme: Phosphatidate phosphatase LPIN1 (LPIN1)
5. Gondoyl-CoA + DG(24:0/18:4(6Z,9Z,12Z,15Z)/0:0) => Coenzyme A + TG(24:0/18:4(6Z,9Z,12Z,15Z)/20:1(11Z)); enzyme: Diacylglycerol O-acyltransferase 1 (DGAT1)

## Linked pathways
Glycolysis via Dihydroxyacetone phosphate

## References
PMID 18238778, PMID 21873652, PMID 16214399, PMID 8944226, PMID 24549054, PMID 7772607, PMID 14702039, PMID 17974005

Pathway: De Novo Triacylglycerol Biosynthesis TG(24:0/18:4(6Z,9Z,12Z,15Z)/20:1(11Z)) (SMP0020539, PW021414)